Cardiolipin Biosynthesis CL(18:1(9Z)/18:2(9Z,11Z)/18:2(9Z,12Z)/16:0) (SMP0652933)

Organism: Rattus norvegicus
Category: Metabolite Pathway / Metabolic
Propagated by homology from SMP0214754

Description:
Cardiolipin (CL) is an important component of the inner mitochondrial membrane where it constitutes about 20% of the total lipid composition. It is essential for the optimal function of numerous enzymes that are involved in mitochondrial energy metabolism (Wikipedia). Cardiolipin biosynthesis occurs mainly in the mitochondria, but there also exists an alternative synthesis route for CDP-diacylglycerol that takes place in the endoplasmic reticulum. This second route may supplement this pathway. All membrane-localized enzymes are coloured dark green in the image. First, dihydroxyacetone phosphate (or glycerone phosphate) from glycolysis is used by the cytosolic enzyme glycerol-3-phosphate dehydrogenase [NAD(+)] to synthesize sn-glycerol 3-phosphate. Second, the mitochondrial outer membrane enzyme glycerol-3-phosphate acyltransferase esterifies an acyl-group to the sn-1 position of sn-glycerol 3-phosphate to form 1-acyl-sn-glycerol 3-phosphate (lysophosphatidic acid or LPA). Third, the enzyme 1-acyl-sn-glycerol-3-phosphate acyltransferase converts LPA into phosphatidic acid (PA or 1,2-diacyl-sn-glycerol 3-phosphate) by esterifying an acyl-group to the sn-2 position of the glycerol backbone. PA is then transferred to the inner mitochondrial membrane to continue cardiolipin synthesis. Fourth, magnesium-dependent phosphatidate cytidylyltransferase catalyzes the conversion of PA into CDP-diacylglycerol. Fifth, CDP-diacylglycerol--glycerol-3-phosphate 3-phosphatidyltransferase synthesizes phosphatidylglycerophosphate (PGP). Sixth, phosphatidylglycerophosphatase and protein-tyrosine phosphatase dephosphorylates PGP to form phosphatidylglycerol (PG). Last, cardiolipin synthase catalyzes the synthesis of cardiolipin by transferring a phosphatidyl group from a second CDP-diacylglycerol to PG. It requires a divalent metal cation cofactor.

References:
PMID 15057822, PMID 22673903, PMID 15489334, PMID 15632090